allantoin degradation to ureidoglycolate II (ammonia producing) in an organism or community that the file does not name
Subsystem of L_lactis_310 (DriesClose/Validation-PaRMMoSaHN), a genome-scale metabolic model of an organism or community that the file does not name. It holds 3 reactions and 1 gene.

1. Allantoin amidohydrolase, EC 3.5.2.5
   H2O + Allantoin -> Allantoate  (cytosol)
   Genes: MAHDIM_06145

2. Allantoin amidohydrolase, EC 3.5.2.5
   H2O + (R)-Allantoin -> Allantoate  (cytosol)
   Genes: MAHDIM_06145

3. (S)(+)-Allantoin amidohydrolase, EC 3.5.2.5
   H2O + (S)-(+)-allantoin -> Allantoate  (cytosol)
   Genes: MAHDIM_06145